Pentose and glucuronate interconversions in Escherichia coli KTE44
Subsystem of AGORA2 Escherichia coli KTE44, a genome-scale metabolic model of Escherichia coli KTE44, version 2.01. It holds 28 reactions and 48 genes.

1. 2-dehydro-3-deoxy-D-pentonate aldolase (2DDPENGAL)
   2-Dehydro-3-deoxy-L-pentonate <-> glycolaldehyde + Pyruvate  (cytosol)
   Genes: WP_001198722.1

2. 2-Dehydro-3-deoxy-D-fuconate glycolaldehyde (DHDOFGA)
   2-Dehydro-3-deoxy-D-fuconate <-> (R)-lactaldehyde + Pyruvate  (cytosol)
   Genes: WP_001198722.1

3. lacaldehyde reductase (R-propane-1,2-diol forming) (LCARR), EC 1.1.1.77
   H+ + (R)-lactaldehyde + NADH <-> (R)-propane-1,2-diol + NAD+  (cytosol)
   Genes: WGI_RS06045 or WP_000013588.1

4. arabinose-5-phosphate isomerase (A5PISO), EC 5.3.1.13
   D-ribulose 5-phosphate(2-) <-> D-Arabinose 5-phosphate  (cytosol)
   Genes: (WGI_RS03765 or WGI_RS05045) or WGI_RS05835

5. ATP:D-arabinose 5-phosphotransferase (ARABDPT)
   D-Arabinose + ATP <-> ADP + D-Arabinose 5-phosphate + H+  (cytosol)
   Genes: WGI_RS01310 or WP_000127091.1

6. altronate hydrolase (ALTRH), EC 4.2.1.7
   D-Altronate -> 2-Dehydro-3-deoxy-D-gluconate + H2O  (cytosol)
   Genes: WGI_RS04280

7. 2-dehydro-3-deoxygluconokinase (DDGLK), EC 2.7.1.178, 2.7.1.45
   2-Dehydro-3-deoxy-D-gluconate + ATP -> 2-Dehydro-3-deoxy-D-gluconate 6-phosphate + ADP + H+  (cytosol)
   Genes: WGI_RS02175

8. 2-deoxy-D-gluconate 3-dehydrogenase (DGC3D2)
   2-Dehydro-3-deoxy-D-gluconate + NAD+ <-> 2,5-Diketo-3-deoxy-D-gluconate + H+ + NADH  (cytosol)
   Genes: WGI_RS05840 or WP_000603502.1

9. L-arabinose isomerase (ARAI), EC 5.3.1.4
   L-arabinose <-> L-Ribulose  (cytosol)
   Genes: (WP_000151748.1 or WGI_RS21700) or (WP_001170664.1 or WGI_RS12935 or WGI_RS10105)

10. 2-deoxy-D-gluconate 3-dehydrogenase (DOGDH)
   2-Deoxy-D-gluconate + NAD+ <-> 3-Dehydro-2-deoxy-D-gluconate + H+ + NADH  (cytosol)
   Genes: WGI_RS05840

11. D ribose aldose ketose isomerase (DRIBI)
   D-ribose <-> D-ribulose  (cytosol)
   Genes: WGI_RS15025

12. L-Galactono-1,4-lactone:oxygen 3-oxidoreductase (GLACOR)
   L-Galactono-1,4-lactone + O2 <-> L-ascorbate + Hydrogen peroxide + H+  (cytosol)
   Genes: WP_000853970.1

13. ATP:D-galacturonate 1-phosphotransferase (GLRNTPT)
   ATP + D-Galacturonate <-> ADP + D-Galacturonate 1-phosphate  (cytosol)
   Genes: WP_001295424.1

14. glucuronate isomerase (D-glucuronate) (GUI1), EC 5.3.1.12
   D-glucuronate <-> D-Fructuronate  (cytosol)
   Genes: WGI_RS04275 or WP_000187442.1

15. Mannonate oxidoreductase (MANAO), EC 1.1.1.57
   D-Mannonate + NAD+ <-> D-Fructuronate + H+ + NADH  (cytosol)
   Genes: (WGI_RS04675 or WGI_RS13415 or WGI_RS22405 or WP_000527809.1) or WP_000208220.1

16. glucuronate isomerase (D-galacturonate) (GUI2), EC 5.3.1.12
   D-Galacturonate <-> D-Tagaturonate  (cytosol)
   Genes: WGI_RS04275 or WP_000187442.1

17. tagaturonate reductase (TAGURr), EC 1.1.1.58
   D-Altronate + NAD+ <-> H+ + NADH + D-Tagaturonate  (cytosol)
   Genes: WP_000854633.1 or WGI_RS13520

18. 3-keto-L-gulonate 6-phosphate decarboxylase (KG6PDC), EC 4.1.1.85
   3-keto-L-gulonate-6-phosphate + H+ -> CO2 + L-Xylulose 5-phosphate  (cytosol)
   Genes: WGI_RS22995

19. L-ribulose-5-phosphate 3-epimerase (RB5PE), EC 5.1.3.22, 5.-.-.-
   L-Ribulose 5-phosphate <-> L-Xylulose 5-phosphate  (cytosol)
   Genes: 1169361.3.256_37.peg or 1169361.3.4557_38.peg

20. D-mannonate hydrolyase (MNNH), EC 4.2.1.8
   D-Mannonate -> 2-Dehydro-3-deoxy-D-gluconate + H2O  (cytosol)
   Genes: WGI_RS22410 or WP_001529632.1

21. ATP:D-ribulose-5-phosphate 1-phosphotransferase (PRKIN), EC 2.7.1.19
   ATP + D-ribulose 5-phosphate(2-) <-> ADP + H+ + D-Ribulose 1,5-bisphosphate  (cytosol)
   Genes: WP_001274680.1 or WGI_RS22045

22. L-ribulose-phosphate 4-epimerase (RBP4E), EC 5.1.3.4
   L-Ribulose 5-phosphate <-> D-xylulose 5-phosphate(2-)  (cytosol)
   Genes: WP_000888666.1 or WP_001504829.1 or WGI_RS21705

23. Rhamnulokinase (RMK2), EC 2.7.1.5
   ATP + L-xylulose <-> ADP + H+ + L-Xylulose 1-phosphate  (cytosol)
   Genes: WP_000144073.1 or WGI_RS00325

24. UDP-glucose 4,6-hydro-lyase (UDP-4-dehydro-6-deoxy-D-glucose-forming) (UDPG46HL)
   UDPglucose <-> H2O + UDP-4-dehydro-6-deoxy-D-glucose  (cytosol)
   Genes: WGI_RS22410 or WP_001529632.1

25. UDPglucoseNAD+ oxidoreductase (UDPGDr), EC 1.1.1.22
   H2O + 2 NAD+ + UDPglucose <-> 3 H+ + 2 NADH + UDP-D-glucuronate  (cytosol)
   Genes: WP_000704905.1 or WGI_RS10225

26. xylose isomerase (XYLI1), EC 5.3.1.5
   aldehydo-D-xylose <-> D-xylulose  (cytosol)
   Genes: (WP_001149591.1 or WGI_RS01970) or (WGI_RS24070 or WP_000789986.1)

27. 3-Dehydro-L-gulonate:NAD+ 2-oxidoreductase (3DGUR), EC 1.1.1.130
   3-dehydro-L-gulonate + NADP+ <-> (4R,5S)-4,5,6-trihydroxy-2,3-dioxohexanoate + H+ + NADPH  (cytosol)
   Genes: WGI_RS01920 or WGI_RS01920

28. 2,3 dioxo-L-gulonate reductase (DOGULNR), EC 1.1.1.-
   (4R,5S)-4,5,6-trihydroxy-2,3-dioxohexanoate + H+ + NADH -> 3-dehydro-L-gulonate + NAD+  (cytosol)
   Genes: WGI_RS01920 or WGI_RS01920